AGORA2 Escherichia coli 99 0678: Flavonoid, isoflavonoid, and polyphenol metabolism
Organism: Escherichia coli 99 0678
24 reactions and 21 genes.

1. S-Adenosyl-L-methionine:zymosterol C-methyltransferase (AMZMT)
   S-Adenosyl-L-methionine + zymosterol <=> S-Adenosyl-L-homocysteine + Fecosterol + proton  (cytosol)
   Genes: BD10_RS06805 or WP_000816232.1

2. S-Adenosyl-L-methionine: Cycloartenol Methyltransferase (CARTNLMT)
   S-Adenosyl-L-methionine + Cycloartenol <=> 24-Methylenecycloartanol + S-Adenosyl-L-homocysteine + proton  (cytosol)
   Genes: BD10_RS06805 or WP_000816232.1

3. S-Adenosyl-L-methionine:cytochrome-c-L-lysine N6-methyltransferase (CCLYSMT)
   Protein N6,N6-dimethyl-L-lysine + S-Adenosyl-L-methionine <=> Protein N6,N6,N6-trimethyl-L-lysine + S-Adenosyl-L-homocysteine  (cytosol)
   Genes: BD10_RS09690

4. S-Adenosyl-L-methionine:calmodulin-L-lysine N6-methyltransferase (CLYSMT)
   S-Adenosyl-L-methionine + Calmodulin L-lysine <=> S-Adenosyl-L-homocysteine + Calmodulin N6-methyl-L-lysine + proton  (cytosol)
   Genes: BD10_RS09690

5. S-adenosyl-L-methionine:16-methoxy-2,3-dihydro-3-hydroxytabersonine N-methyltransferase (MDHHTMT)
   16-Methoxy-2,3-dihydro-3-hydroxytabersonine + S-Adenosyl-L-methionine <=> S-Adenosyl-L-homocysteine + Deacetoxyvindoline + proton  (cytosol)
   Genes: BD10_RS21660 or WP_000805473.1

6. S-Adenosyl-L-methionine:5,7,4-trihydroxyflavone 4-O-methyltransferase (SMTHFMT)
   S-Adenosyl-L-methionine + Apigenin <=> Acacetin + S-Adenosyl-L-homocysteine + proton  (cytosol)
   Genes: BD10_RS13175 or WP_000098902.1

7. hydroxycinnamoyl-CoA:anthocyanidin 3,5-diglucoside 5-O-glucoside-6-O-hydroxycinnamoyltransferase (HCCOAHCLT)
   Caffeoyl-CoA + Pelargonidin 3,5-di-beta-D-glucoside <=> Coenzyme A + proton + Pelargonidin 3-glucoside 5-caffeoylglucoside  (cytosol)
   Genes: BD10_RS02640

8. hydroxycinnamoyl-CoA:anthocyanidin 3,5-diglucoside 5-O-glucoside-6-O-hydroxycinnamoyltransferase (HCCOAHCMLT)
   Caffeoyl-CoA + Delphinidin 3,5-diglucoside <=> Coenzyme A + Delphinidin 3-glucoside 5-caffoyl-glucoside + proton  (cytosol)
   Genes: BD10_RS02640

9. hydroxycinnamoyl-CoA:anthocyanidin 3,5-diglucoside 5-O-glucoside-6-O-hydroxycinnamoyltransferase (HCCOAHCT)
   4-coumaroyl-CoA(4-) + Pelargonidin 3,5-di-beta-D-glucoside <=> Pelargonidin 3-O-beta-D-glucoside 5-O-(6-coumaroyl-beta-D-glucoside) + Coenzyme A  (cytosol)
   Genes: BD10_RS02640

10. hydroxycinnamoyl-CoA:anthocyanidin 3,5-diglucoside 5-O-glucoside-6-O-hydroxycinnamoyltransferase (HCLCOAHCT)
   4-coumaroyl-CoA(4-) + Delphinidin 3,5-diglucoside <=> Delphinidin 3-O-beta-D-glucoside 5-O-(6-coumaroyl-beta-D-glucoside) + Coenzyme A  (cytosol)
   Genes: BD10_RS02640

11. hydroxycinnamoyl-CoA:anthocyanidin 3,5-diglucoside 5-O-glucoside-6-O-hydroxycinnamoyltransferase (HCMLCOAHCLT)
   Caffeoyl-CoA + Cyanin <=> Cyanidin 3-glucoside 5-caffeoylglucoside + Coenzyme A + proton  (cytosol)
   Genes: BD10_RS02640

12. hydroxycinnamoyl-CoA:anthocyanidin 3,5-diglucoside 5-O-glucoside-6-O-hydroxycinnamoyltransferase (HCMLCOAHCT)
   4-coumaroyl-CoA(4-) + Cyanin <=> Cyanidin 3-O-beta-D-glucoside 5-O-(6-coumaroyl-beta-D-glucoside) + Coenzyme A  (cytosol)
   Genes: BD10_RS02640

13. Kievitone-hydrate hydro-lyase (KVTNHHL)
   Kievitone hydrate <=> Water + Kievitone  (cytosol)
   Genes: BD10_RS14760

14. 4-Methylumbelliferyl-acetate acylhydrolase (MBFRLAAH)
   4-Methylumbelliferyl acetate + Water <=> Acetate + proton + Hymecromone  (cytosol)
   Genes: BD10_RS19815 or WP_000801803.1

15. Malonyl-CoA:anthranilate N-malonyltransferase (MCOAMT)
   anthranilate + Malonyl-CoA <=> Coenzyme A + N-Malonylanthranilate  (cytosol)
   Genes: WP_001186649.1 or BD10_RS21515

16. (R)-mandelate:NAD+ 2-oxidoreductase (MNDLTOR)
   Nicotinamide adenine dinucleotide + (R)-Mandelate <=> Benzoylformate + proton + Nicotinamide adenine dinucleotide - reduced  (cytosol)
   Genes: WP_000799956.1 or BD10_RS04065

17. Orsellinate carboxy-lyase (OCL)
   proton + Orsellinate <=> Carbon dioxide + Orcinol  (cytosol)
   Genes: WP_000863205.1

18. quercetin:oxygen 2,3-oxidoreductase (decyclizing) (QRCTNOR)
   O2 + Quercetin <=> 2-Protocatechoylphloroglucinolcarboxylate + carbon monoxide  (cytosol)
   Genes: WP_000639806.1

19. (R)-(+)-Citronellal:NAD+ Oxidoreductase (RCTRNLOR)
   Water + Nicotinamide adenine dinucleotide + (R)-(+)-Citronellal <=> Citronellate + 2 proton + Nicotinamide adenine dinucleotide - reduced  (cytosol)
   Genes: BD10_RS04065 or WP_000799956.1

20. (S)-(-)-Citronellal:NAD+ Oxidoreductase (SCTRNLOR)
   Water + Nicotinamide adenine dinucleotide + (S)-3,7-Dimethyloct-6-enal <=> Citronellate + 2 proton + Nicotinamide adenine dinucleotide - reduced  (cytosol)
   Genes: BD10_RS04065 or WP_000799956.1

21. thiomorpholine-3-carboxylate:NADP+ 5,6-oxidoreductase (TMCOR)
   Nicotinamide adenine dinucleotide phosphate + Thiomorpholine 3-carboxylate <=> 3,4-Dehydrothiomorpholine-3-carboxylate + proton + Nicotinamide adenine dinucleotide phosphate - reduced  (cytosol)
   Genes: BD10_RS17490 or WP_001028088.1

22. thiomorpholine-3-carboxylate:NAD+ 5,6-oxidoreductase (TMRPNCOR)
   Nicotinamide adenine dinucleotide + Thiomorpholine 3-carboxylate <=> 3,4-Dehydrothiomorpholine-3-carboxylate + proton + Nicotinamide adenine dinucleotide - reduced  (cytosol)
   Genes: WP_001028088.1 or BD10_RS17490

23. violaxanthin-neoxanthin isomerase (epoxide-opening) (VXNTHNNI)
   Violaxanthin <=> Neoxanthin  (cytosol)
   Genes: BD10_RS18545 or BD10_RS22340

24. violaxanthin-neoxanthin isomerase (epoxide-opening) (VXTHNNXI)
   9-cis-Neoxanthin <=> 9-cis-Violaxanthin  (cytosol)
   Genes: BD10_RS18545 or BD10_RS22340